SRR9275513.asm1 (Gibbons-Lab/2021_microbiome_course_data): Cofactor and Prosthetic Group Biosynthesis
Organism: an organism or community that the file does not name
101 reactions and 112 genes.
The model file names no subsystems; reactions are grouped by the subsystem or pathway that their identifiers have in BiGG, VMH, KEGG or MetaCyc, so a group may be only a fragment of its pathway.

- Chorismate + L-Glutamine → 4-amino-4-deoxychorismate + L-Glutamate in the cytosol. 4-amino-4-deoxychorismate synthase (EC 2.6.1.85), encoded by k141_145_15 or k141_148_15 or k141_51_202 or k141_67_106 or (k141_145_15 and k141_67_106) or (k141_148_15 and k141_67_106).
- 4-amino-4-deoxychorismate → 4-Aminobenzoate + H+ + Pyruvate in the cytosol. 4-aminobenzoate synthase (EC 4.1.3.38), encoded by k141_145_15 or k141_43_8 or k141_67_17.
- 4-Aminobenzoate + 6-hydroxymethyl-dihydropterin pyrophosphate → Dihydropteroate + Diphosphate in the cytosol. Dihydropteroate synthase (EC 2.5.1.15), encoded by k141_159_13 or k141_73_13.
- ATP + Dihydropteroate + L-Glutamate → ADP + 7,8-Dihydrofolate + H+ + Phosphate in the cytosol. Dihydrofolate synthase (EC 6.3.2.12, 6.3.2.17), encoded by k141_160_11 or k141_163_9.
- 7,8-Dihydrofolate + H+ + NADPH ⇌ NADP+ + 5,6,7,8-Tetrahydrofolate in the cytosol. Dihydrofolate reductase (EC 1.5.1.3), encoded by k141_159_13 or k141_159_35 or k141_159_36 or k141_73_35 or k141_73_36.
- Glyceraldehyde 3-phosphate + H+ + Pyruvate → CO2 + 1-deoxy-D-xylulose 5-phosphate in the cytosol. 1-deoxy-D-xylulose 5-phosphate synthase (EC 2.2.1.7), encoded by k141_146_42.
- 1-deoxy-D-xylulose 5-phosphate + H+ + NADPH → 2-C-methyl-D-erythritol 4-phosphate + NADP+ in the cytosol. 1-deoxy-D-xylulose reductoisomerase (EC 1.1.1.267), encoded by k141_88_16 or k141_95_14.
- 2-C-methyl-D-erythritol 4-phosphate + CTP + H+ → 4-(cytidine 5'-diphospho)-2-C-methyl-D-erythritol + Diphosphate in the cytosol. 2-C-methyl-D-erythritol 4-phosphate cytidylyltransferase (EC 2.7.7.60), encoded by k141_105_28.
- 4-(cytidine 5'-diphospho)-2-C-methyl-D-erythritol + ATP → 2-phospho-4-(cytidine 5'-diphospho)-2-C-methyl-D-erythritol + ADP + H+ in the cytosol. 4-(cytidine 5'-diphospho)-2-C-methyl-D-erythritol kinase (EC 2.7.1.148), encoded by k141_124_6 or k141_93_6.
- 2-phospho-4-(cytidine 5'-diphospho)-2-C-methyl-D-erythritol → 2-C-methyl-D-erythritol 2,4-cyclodiphosphate + CMP in the cytosol. 2-C-methyl-D-erythritol 2,4-cyclodiphosphate synthase (EC 4.6.1.12), encoded by k141_149_26 or k141_62_15.
- 2-C-methyl-D-erythritol 2,4-cyclodiphosphate + NADH → 1-hydroxy-2-methyl-2-(E)-butenyl 4-diphosphate + H2O + NAD+ in the cytosol. 2C-methyl-D-erythritol 2,4 cyclodiphosphate dehydratase, encoded by k141_88_17.
- 1-hydroxy-2-methyl-2-(E)-butenyl 4-diphosphate + H+ + NADH → Dimethylallyl diphosphate + H2O + NAD+ in the cytosol. 1-hydroxy-2-methyl-2-(E)-butenyl 4-diphosphate reductase (dmpp) (EC 1.17.1.2), encoded by k141_160_17 or k141_65_1.
- Dimethylallyl diphosphate + Isopentenyl diphosphate → Geranyl diphosphate + Diphosphate in the cytosol. Dimethylallyltranstransferase (EC 2.5.1.1), encoded by k141_144_4 or k141_162_13.
- Geranyl diphosphate + Isopentenyl diphosphate → Farnesyl diphosphate + Diphosphate in the cytosol. Geranyltranstransferase (EC 2.5.1.10), encoded by k141_144_4 or k141_95_18.
- Farnesyl diphosphate + 5 Isopentenyl diphosphate → All-trans-Octaprenyl diphosphate + 5 Diphosphate in the cytosol. Octaprenyl pyrophosphate synthase (EC 2.5.1.90), encoded by k141_144_4.
- 1,4-Dihydroxy-2-naphthoate + All-trans-Octaprenyl diphosphate → 2-Demethylmenaquinone 8 + CO2 + H+ + Diphosphate in the cytosol. 1,4-dihydroxy-2-naphthoate octaprenyltransferase, encoded by k141_42_2.
- 2-Demethylmenaquinone 8 + S-Adenosyl-L-methionine → S-Adenosyl-L-homocysteine + H+ + Menaquinone 8 in the cytosol. S-adenosylmethione:2-demethylmenaquinone methyltransferase, no gene assigned.
- 1,4-Dihydroxy-2-naphthoate + H+ + All-trans-Octaprenyl diphosphate → 2-Demethylmenaquinol 8 + CO2 + Diphosphate in the cytosol. 1,4-dihydroxy-2-naphthoate octaprenyltransferase (EC 2.5.1.74), encoded by k141_42_2.
- 4-Hydroxybenzoate + All-trans-Octaprenyl diphosphate → 3-Octaprenyl-4-hydroxybenzoate + Diphosphate in the cytosol. Hydroxybenzoate octaprenyltransferase (EC 2.5.1.39), no gene assigned.
- 3-Octaprenyl-4-hydroxybenzoate + H+ → 2-Octaprenylphenol + CO2 in the cytosol. Octaprenyl-hydroxybenzoate decarboxylase (EC 4.1.1.98), no gene assigned.
- 2-Octaprenylphenol + 0.5 O2 → 2-Octaprenyl-6-hydroxyphenol in the cytosol. 2-Octaprenylphenol hydroxylase, encoded by k141_58_76 or k141_80_55.
- Farnesyl diphosphate + 8 Isopentenyl diphosphate + H+ → 8 Diphosphate + Undecaprenyl diphosphate in the cytosol. Undecaprenyl diphosphate synthase (EC 2.5.1.31), encoded by k141_88_20 or k141_95_18 or (k141_144_4 and k141_95_18).
- 1-hydroxy-2-methyl-2-(E)-butenyl 4-diphosphate + H+ + NADH → H2O + Isopentenyl diphosphate + NAD+ in the cytosol. 1-hydroxy-2-methyl-2-(E)-butenyl 4-diphosphate reductase (ipdp) (EC 1.17.1.2), encoded by k141_160_17 or k141_65_1.
- ATP + L-Cysteine + 1-deoxy-D-xylulose 5-phosphate + L-Tyrosine → 4-Hydroxy-benzyl alcohol + 4-Methyl-5-(2-phosphoethyl)-thiazole + L-Alanine + AMP + CO2 + H2O + H+ + Diphosphate in the cytosol. Thiazole phosphate synthesis, encoded by k141_51_29 or k141_58_109 or k141_80_89 or k141_80_90 or (k141_51_29 and k141_80_89) or (k141_51_29 and k141_58_109 and k141_80_88) or (k141_58_109 and k141_67_28 and k141_80_88).
- 2-Methyl-4-amino-5-hydroxymethylpyrimidine diphosphate + 4-Methyl-5-(2-phosphoethyl)-thiazole + H+ → Diphosphate + Thiamin monophosphate in the cytosol. Thiamine-phosphate diphosphorylase (EC 2.5.1.3), encoded by k141_51_90 or k141_88_40 or k141_95_27.
- ATP + Thiamin monophosphate → ADP + Thiamine diphosphate in the cytosol. Thiamine-phosphate kinase (EC 2.7.4.16), no gene assigned.
- H2O + Thiamine diphosphate → H+ + Phosphate + Thiamin monophosphate in the cytosol. Thiamin pyrophosphatase (EC 3.6.1.-, 3.6.1.15), encoded by k141_103_3 or k141_107_10.
- L-Alanine + Pyridoxal 5'-phosphate → Pyridoxamine 5'-phosphate + Pyruvate in the cytosol. Alanine transaminase, encoded by k141_79_63 or k141_82_5.
- H2O + Pyridoxamine 5'-phosphate → Phosphate + Pyridoxamine in the cytosol. Hypothetical enyme (EC 3.1.3.74), no gene assigned.
- ATP + Pyridoxamine → ADP + H+ + Pyridoxamine 5'-phosphate in the cytosol. Pyridoxamine kinase (EC 2.7.1.35), encoded by k141_76_80.
- ATP + L-Glutamate + TRNA (Glu) → AMP + L-Glutamyl-tRNA(Glu) + Diphosphate in the cytosol. Glutamyl-tRNA synthetase (EC 6.1.1.17, 6.1.1.24), encoded by k141_112_23 or k141_58_24 or (k141_112_23 and k141_58_24).
- L-Glutamyl-tRNA(Glu) + H+ + NADPH → L-Glutamate 1-semialdehyde + NADP+ + TRNA (Glu) in the cytosol. Glutamyl-tRNA reductase (EC 1.2.1.70), no gene assigned.
- L-Glutamate 1-semialdehyde ⇌ 5-Amino-4-oxopentanoate in the cytosol. Glutamate-1-semialdehyde aminotransferase (EC 5.4.3.8), no gene assigned.
- 2 5-Amino-4-oxopentanoate → 2 H2O + H+ + Porphobilinogen in the cytosol. Porphobilinogen synthase (EC 4.2.1.24), no gene assigned.
- Glyceraldehyde 3-phosphate + L-Glutamine + D-Ribulose 5-phosphate ⇌ L-Glutamate + 3 H2O + H+ + Phosphate + Pyridoxal 5'-phosphate in the cytosol. Pyridoxal 5-phosphate synthase (EC 4.3.3.6), encoded by k141_130_26 or (k141_130_26 and k141_130_27) or (k141_130_27 and k141_40_6).
- D-Alanine + Pyridoxal 5'-phosphate → Pyridoxamine 5'-phosphate + Pyruvate in the cytosol. D-alanine transaminase, encoded by k141_79_63 or k141_82_5.
- H2O + Pyridoxal 5'-phosphate → Phosphate + Pyridoxal in the cytosol. Pyridoxal 5-phosphate phosphatase (EC 3.1.3.74), no gene assigned.
- 5-amino-1-(5-phospho-D-ribosyl)imidazole + H2O + NAD+ → 4-Amino-2-methyl-5-phosphomethylpyrimidine + 2 Formate + 3 H+ + NADH in the cytosol. 4-amino-2-methyl-5-phosphomethylpyrimidine synthetase, encoded by k141_51_90.
- 4-Amino-2-methyl-5-phosphomethylpyrimidine + ATP → 2-Methyl-4-amino-5-hydroxymethylpyrimidine diphosphate + ADP in the cytosol. Phosphomethylpyrimidine kinase (EC 2.7.4.7), encoded by k141_76_80 or k141_88_40 or k141_95_26.
- 5-Amino-6-(5'-phosphoribosylamino)uracil + H+ + NADPH → 5-Amino-6-(5'-phosphoribitylamino)uracil + NADP+ in the cytosol. 5-amino-6-(5-phosphoribosylamino)uracil reductase (EC 1.1.1.193), encoded by k141_159_6 or k141_73_6.
- 5-Amino-6-(5'-phosphoribitylamino)uracil + H2O → 4-(1-D-Ribitylamino)-5-aminouracil + Phosphate in the cytosol. Pyrimidine phosphatase (EC 3.1.3.-, 3.1.3.104), encoded by k141_118_17.
- L-Aspartate + H+ → Beta-Alanine + CO2 in the cytosol. Aspartate 1-decarboxylase (EC 4.1.1.11, 4.1.1.15), encoded by k141_150_2.
- Beta-Alanine + ATP + (R)-Pantoate → AMP + H+ + (R)-Pantothenate + Diphosphate in the cytosol. Pantothenate synthase (EC 6.3.2.1), encoded by k141_51_176.
- ATP + (R)-Pantothenate → D-4'-Phosphopantothenate + ADP + H+ in the cytosol. Pantothenate kinase (EC 2.7.1.33), encoded by k141_84_51.
- D-4'-Phosphopantothenate + CTP + L-Cysteine → N-((R)-4-Phosphopantothenoyl)-L-cysteine + CMP + H+ + Diphosphate in the cytosol. Phosphopantothenate-cysteine ligase (EC 6.3.2.5), encoded by k141_146_7 or k141_84_50.
- N-((R)-4-Phosphopantothenoyl)-L-cysteine + H+ → CO2 + Pantetheine 4'-phosphate in the cytosol. Phosphopantothenoylcysteine decarboxylase (EC 4.1.1.36), encoded by k141_146_7 or k141_84_50.
- ATP + H+ + Pantetheine 4'-phosphate → Dephospho-CoA + Diphosphate in the cytosol. Pantetheine-phosphate adenylyltransferase (EC 2.7.7.3), encoded by k141_103_7 or k141_107_14 or k141_91_2.
- ATP + Dephospho-CoA → ADP + CoA + H+ in the cytosol. Dephospho-CoA kinase (EC 2.7.1.24), encoded by k141_90_2 or k141_91_2.
- D-Ribulose 5-phosphate → 3,4-dihydroxy-2-butanone 4-phosphate + Formate in the cytosol. 3,4-Dihydroxy-2-butanone-4-phosphate synthase (EC 4.1.99.12), no gene assigned.
- D-Erythrose 4-phosphate + H2O + NAD+ ⇌ 4-Phospho-D-erythronate + 2 H+ + NADH in the cytosol. Erythrose 4-phosphate dehydrogenase (EC 1.2.1.72), encoded by k141_121_2 or k141_127_57 or k141_162_77.
- 4-Phospho-D-erythronate + NAD+ ⇌ H+ + NADH + 2-Oxo-3-hydroxy-4-phosphobutanoate in the cytosol. Erythronate 4-phosphate (4per) dehydrogenase (EC 1.1.1.290), encoded by k141_153_6 or k141_164_4.
- Reduced ferredoxin + H+ + NADP+ → Oxidized ferredoxin + NADPH in the cytosol. R01195, encoded by k141_145_35.
- ATP + GDP → AMP + H+ + Guanosine 3',5'-bis(diphosphate) in the cytosol. GDP diphosphokinase (EC 2.7.6.5), encoded by k141_127_16 or k141_144_18 or k141_162_2.
- H2O + Guanosine 3',5'-bis(diphosphate) → GDP + Diphosphate in the cytosol. Guanosine-3',5'-bis(diphosphate) 3'-diphosphatase (EC 3.1.7.2), encoded by k141_127_16 or k141_144_18 or k141_162_2.
- Oxidized glutathione + H+ + NADPH ⇌ 2 Reduced glutathione + NADP+ in the cytosol. Glutathione oxidoreductase (EC 1.8.1.7), no gene assigned.
- Reduced glutathione + H2O → Cys Gly + L-Glutamate in the periplasm. Glutathione hydralase (periplasmic) (EC 3.4.19.13), no gene assigned.
- GTP + H2O → 2-Amino-4-hydroxy-6-(erythro-1,2,3-trihydroxypropyl)dihydropteridine triphosphate + Formate + H+ in the cytosol. GTP cyclohydrolase I (EC 3.5.4.16), encoded by k141_159_14 or k141_73_14.
- 2-Amino-4-hydroxy-6-(erythro-1,2,3-trihydroxypropyl)dihydropteridine triphosphate + H2O → Dihydroneopterin monophosphate + H+ + Diphosphate in the cytosol. Dihydroneopterin triphosphate pyrophosphatase (EC 3.6.1.67), encoded by k141_146_16 or k141_150_12 or k141_37_8 or k141_56_10.
- Dihydroneopterin monophosphate + H2O → Dihydroneopterin + Phosphate in the cytosol. Dihydroneopterin monophosphate dephosphorylase (EC 3.6.1.-), encoded by k141_146_16 or k141_150_12 or k141_18_26 or k141_56_10.
- Dihydroneopterin ⇌ 6-hydroxymethyl dihydropterin + Glycolaldehyde in the cytosol. Dihydroneopterin aldolase reversible (EC 4.1.2.25), encoded by k141_73_12.
- 6-hydroxymethyl dihydropterin + ATP → 6-hydroxymethyl-dihydropterin pyrophosphate + AMP + H+ in the cytosol. 6-hydroxymethyl-dihydropterin pyrophosphokinase (EC 2.7.6.3), encoded by k141_159_13 or k141_73_12.
- ATP + GTP → AMP + Guanosine 3'-diphosphate 5'-triphosphate + H+ in the cytosol. GTP diphosphokinase (EC 2.7.6.5), encoded by k141_144_18 or k141_162_2 or k141_162_30.
- Guanosine 3'-diphosphate 5'-triphosphate + H2O → GTP + Diphosphate in the cytosol. Guanosine 3'-diphosphate 5'-triphosphate 3'-diphosphatase (EC 3.1.7.2), encoded by k141_162_2.
- Guanosine 3'-diphosphate 5'-triphosphate + H2O → H+ + Phosphate + Guanosine 3',5'-bis(diphosphate) in the cytosol. Guanosine-5'-triphosphate,3'-diphosphate diphosphatase (EC 3.6.1.11, 3.6.1.40), encoded by k141_149_4 or k141_46_2.
- 4-Methyl-5-(2-hydroxyethyl)-thiazole + ATP → 4-Methyl-5-(2-phosphoethyl)-thiazole + ADP + H+ in the cytosol. Hydroxyethylthiazole kinase (EC 2.7.1.50), encoded by k141_88_42 or k141_95_28.
- 4-Amino-5-hydroxymethyl-2-methylpyrimidine + ATP → 4-Amino-2-methyl-5-phosphomethylpyrimidine + ADP + H+ in the cytosol. Hydroxymethylpyrimidine kinase (ATP) (EC 2.7.1.49), encoded by k141_88_40 or k141_95_26.
- Lipoyl-AMP → AMP + Lipoate (protein bound) in the cytosol. Lipoyl-adenylate protein ligase, encoded by k141_14_8 or k141_7_23.
- ATP + L-Threonine → ADP + H+ + L-Threonine O-3-phosphate in the cytosol. L threonine kinase (EC 2.7.1.177), encoded by k141_145_16 or k141_148_16.
- H2O + NAD+ → AMP + 2 H+ + NMN in the cytosol. NAD diphosphatase (EC 3.6.1.22, 3.6.1.9), encoded by k141_79_16 or k141_7_16.
- ATP + H+ + NMN → NAD+ + Diphosphate in the cytosol. Nicotinamide-nucleotide adenylyltransferase (EC 2.7.7.1, 2.7.7.18), encoded by k141_79_66 or k141_82_2.
- H2O + NMN → H+ + Nicotinamide + Alpha-D-Ribose 5-phosphate in the cytosol. NMN nucleosidase (EC 3.2.2.14), encoded by k141_36_1.
- H2O + Nicotinamide → Nicotinate + Ammonium in the cytosol. Nicotinamidase (EC 3.5.1.19), encoded by k141_51_138.
- ATP + H2O + Nicotinate + 5-Phospho-alpha-D-ribose 1-diphosphate → ADP + Nicotinate D-ribonucleotide + Phosphate + Diphosphate in the cytosol. Nicotinic acid mononucleotide pyrophosphorylase (EC 6.3.4.21), encoded by k141_107_8.
- Dihydroxyacetone phosphate + L-Glutamine + Alpha-D-Ribose 5-phosphate → L-Glutamate + 3 H2O + H+ + Phosphate + Pyridoxal 5'-phosphate in the cytosol. PDBL_4, encoded by k141_130_27 and k141_40_6.
- ATP + NAD+ → ADP + H+ + NADP+ in the cytosol. NAD kinase (EC 2.7.1.23), encoded by k141_79_57 or k141_82_26.
- H2O + NAD+ → ADPribose + H+ + Nicotinamide in the cytosol. NAD nucleosidase (EC 3.2.2.5, 3.2.2.6, 3.5.1.-), no gene assigned.
- ATP + Deamino-NAD+ + Ammonium → AMP + H+ + NAD+ + Diphosphate in the cytosol. NAD synthase (nh3) (EC 6.3.1.5, 6.3.5.1), encoded by k141_118_15 or k141_11_11 or (k141_118_15 and k141_11_11).
- O-Succinylbenzoyl-CoA → CoA + 1,4-Dihydroxy-2-naphthoate in the cytosol. Naphthoate synthase (EC 4.1.3.36), no gene assigned.
- Dihydroxyacetone phosphate + L-Glutamine + D-Ribulose 5-phosphate → L-Glutamate + 3 H2O + H+ + Phosphate + Pyridoxal 5'-phosphate in the cytosol. PDBL_3, encoded by k141_130_27 and k141_40_6.
- ATP + Pyridoxine → ADP + H+ + Pyridoxine 5'-phosphate in the cytosol. Pyridoxine kinase (EC 2.7.1.35), encoded by k141_76_80.
- NAD+ + Pyridoxine 5'-phosphate → H+ + NADH + Pyridoxal 5'-phosphate in the cytosol. Pyridoxine 5'-phosphate oxidase (anaerboic, no gene assigned.
- 2 6,7-Dimethyl-8-(1-D-ribityl)lumazine → 4-(1-D-Ribitylamino)-5-aminouracil + Riboflavin C17H20N4O6 in the cytosol. Riboflavin synthase (EC 2.5.1.9), no gene assigned.
- ATP + Riboflavin C17H20N4O6 → ADP + FMN C17H19N4O9P + H+ in the cytosol. Riboflavin kinase (EC 2.7.1.26), encoded by k141_42_22 or k141_49_30.
- ATP + FMN C17H19N4O9P + H+ → FAD + Diphosphate in the cytosol. FMN adenylyltransferase (EC 2.7.7.2), encoded by k141_42_22 or k141_49_30.
- FMN C17H19N4O9P + H+ + NADH → Reduced FMN + NAD+ in the cytosol. FMN reductase (EC 1.5.1.-, 1.5.1.36, 1.5.1.39, 1.5.1.41, 1.5.1.42), encoded by k141_7_26.
- 2-Oxoglutarate + H+ + Isochorismate → 2-succinyl-5-enolpyruvyl-6-hydroxy-3-cyclohexene-1-carboxylate + CO2 in the cytosol. 2-succinyl-5-enolpyruvyl-6-hydroxy-3-cyclohexene-1-carboxylate synthase (EC 2.2.1.9), encoded by k141_147_4.
- 2-succinyl-5-enolpyruvyl-6-hydroxy-3-cyclohexene-1-carboxylate → 2-Succinyl-6-hydroxy-2,4-cyclohexadiene-1-carboxylate + Pyruvate in the cytosol. 2-succinyl-6-hydroxy-2,4-cyclohexadiene 1-carboxylate synthase (EC 4.2.99.20), encoded by k141_147_4.
- S-Adenosyl-L-methionine + NADPH + L-Tyrosine → P-Cresol + 5'-Deoxyadenosine + Dehydroglycine + H+ + L-Methionine + NADP+ in the cytosol. Tyrosine lyase (EC 4.1.99.19), encoded by k141_58_109 or k141_80_90.
- 5'-Deoxyadenosine + H2O → 5'-deoxyribose + Adenine in the cytosol. 5'-deoxyadenosine nuclosidase, no gene assigned.
- Hydroxymethylbilane → H2O + Uroporphyrinogen III in the cytosol. Uroporphyrinogen-III synthase (EC 4.2.1.75), no gene assigned.
- 4 H+ + Uroporphyrinogen III → 4 CO2 + Coproporphyrinogen III in the cytosol. Uroporphyrinogen decarboxylase (uroporphyrinogen III) (EC 4.1.1.37), no gene assigned.
- Coproporphyrinogen III + 2 H+ + O2 → 2 CO2 + 2 H2O + Protoporphyrinogen IX in the cytosol. Coproporphyrinogen oxidase (O2 required) (EC 1.3.3.3), encoded by k141_51_67 or k141_67_65.
- 1.5 O2 + Protoporphyrinogen IX → 3 H2O + Protoporphyrin in the cytosol. Protoporphyrinogen oxidase (aerobic) (EC 1.3.3.4), no gene assigned.
- Fe2+ + Protoporphyrin → 2 H+ + Protoheme in the cytosol. Ferrochelatase (EC 4.99.1.1), no gene assigned.
- 2 S-Adenosyl-L-methionine + Coproporphyrinogen III → 2 CO2 + 2 5'-Deoxyadenosine + 2 L-Methionine + Protoporphyrinogen IX in the cytosol. Oxygen Independent coproporphyrinogen-III oxidase (EC 1.3.98.3, 1.3.99.22), encoded by k141_51_67 or k141_67_65.
- 3-Methyl-2-oxobutanoate + H2O + 5,10-Methylenetetrahydrofolate → 2-Dehydropantoate + 5,6,7,8-Tetrahydrofolate in the cytosol. 3-methyl-2-oxobutanoate hydroxymethyltransferase (EC 2.1.2.11), no gene assigned.
- 2-Dehydropantoate + H+ + NADPH → NADP+ + (R)-Pantoate in the cytosol. 2-dehydropantoate 2-reductase (EC 1.1.1.169), encoded by k141_146_30 or k141_41_12 or k141_43_16.
- Dihydroxyacetone phosphate + Iminoaspartate → 2 H2O + Phosphate + Quinolinate in the cytosol. Quinolinate synthase (EC 2.5.1.72), no gene assigned.
- 2 H+ + 5-Phospho-alpha-D-ribose 1-diphosphate + Quinolinate → CO2 + Nicotinate D-ribonucleotide + Diphosphate in the cytosol. Nicotinate-nucleotide diphosphorylase (carboxylating) (EC 2.4.2.19), no gene assigned.
- 4-Hydroxy-L-threonine + ATP → ADP + H+ + O-Phospho-4-hydroxy-L-threonine in the cytosol. 4-Hydroxy-L-threonine kinase (EC 2.7.1), no gene assigned.
- H2O + O-Phospho-4-hydroxy-L-threonine → 4-Hydroxy-L-threonine + Phosphate in the cytosol. 4-Hydroxy-L-threonine synthase (EC 4.2.3.1), encoded by k141_79_62 or k141_82_6.

Genes: k141_79_62, k141_82_6, k141_145_15, k141_43_8, k141_67_17, k141_148_15, k141_51_202, k141_67_106, k141_79_63, k141_82_5, k141_51_90, k141_159_6, k141_73_6, k141_150_2, k141_124_6, k141_93_6, k141_51_67, k141_67_65, k141_159_13, k141_159_35, k141_159_36, k141_73_35, k141_73_36, k141_160_11, k141_163_9, k141_42_2, k141_73_12, k141_73_13, k141_144_4, k141_162_13, k141_160_17, k141_65_1, k141_146_16, k141_150_12, k141_18_26, k141_56_10, k141_37_8, k141_90_2, k141_91_2, k141_146_30, k141_41_12, k141_43_16, k141_88_16, k141_95_14, k141_146_42, k141_121_2, k141_127_57, k141_162_77, k141_42_22, k141_49_30, k141_7_26, k141_145_35, k141_127_16, k141_144_18, k141_162_2, k141_112_23, k141_58_24, k141_95_18, k141_159_14, k141_73_14, k141_149_4, k141_46_2, k141_162_30, k141_88_42, k141_95_28, k141_88_40, k141_95_26, k141_14_8, k141_7_23, k141_145_16, k141_148_16, k141_88_17, k141_149_26, k141_62_15, k141_105_28, k141_79_16, k141_7_16, k141_79_57, k141_82_26, k141_118_15, k141_11_11, k141_107_8, k141_79_66, k141_82_2, k141_36_1, k141_51_138, k141_58_76, k141_80_55, k141_51_176, k141_130_27, k141_40_6, k141_153_6, k141_164_4, k141_118_17, k141_76_80, k141_84_51, k141_146_7, k141_84_50, k141_103_7, k141_107_14, k141_130_26, k141_147_4, k141_103_3, k141_107_10, k141_51_29, k141_58_109, k141_80_89, k141_80_90, k141_80_88, k141_67_28, k141_95_27, k141_88_20